AGORA 1.03 Paenibacillus lactis 154: Fatty acid oxidation
Organism: Paenibacillus lactis 154
8 reactions and 7 genes.

1. acetyl-CoA C-acyltransferase (butanoyl-CoA) (r), EC 2.3.1.16, 2.3.1.9
   Acetyl-CoA + Butanoyl-CoA <-> 3-Oxohexanoyl-CoA + CoA  (cytosol)
   Genes: g.27495.CDS.5826 or g.27495.CDS.5826

2. acetyl-CoA C-acyltransferase (hexanoyl-CoA) (r), EC 2.3.1.9
   Acetyl-CoA + Hexanoyl-CoA (n-C6:0CoA) <-> 3-Oxooctanoyl-CoA + CoA  (cytosol)
   Genes: g.27495.CDS.5826

3. acetyl-CoA C-acyltransferase (octanoyl-CoA) (r), EC 2.3.1.16, 2.3.1.9
   Acetyl-CoA + Octanoyl-CoA (n-C8:0CoA) <-> 3-Oxodecanoyl-CoA + CoA  (cytosol)
   Genes: g.27495.CDS.5826

4. acetyl-CoA C-acyltransferase (decanoyl-CoA) (r), EC 2.3.1.9
   Acetyl-CoA + Decanoyl-CoA (n-C10:0CoA) <-> 3-Oxododecanoyl-CoA + CoA  (cytosol)
   Genes: g.27495.CDS.5826

5. acetyl-CoA C-acyltransferase (dodecanoyl-CoA) (r), EC 2.3.1.16, 2.3.1.9
   Acetyl-CoA + Dodecanoyl-CoA (n-C12:0CoA) <-> 3-Oxotetradecanoyl-CoA + CoA  (cytosol)
   Genes: g.27495.CDS.5826

6. acetyl-CoA C-acyltransferase (tetradecanoyl-CoA) (r), EC 2.3.1.155, 2.3.1.16, 2.3.1.9
   Acetyl-CoA + Tetradecanoyl-CoA (n-C14:0CoA) <-> 3-oxopalmitoyl-CoA(4-) + CoA  (cytosol)
   Genes: g.27495.CDS.5826

7. Acetyl Coenzyme A Acp Transacylase, EC 2.3.1.-, 2.3.1.179, 2.3.1.180
   acyl carrier protein + Acetyl-CoA <-> Acetyl-ACP + CoA  (cytosol)
   Genes: (g.27495.CDS.5745 or g.27495.CDS.3455 or g.27495.CDS.5675) and (g.27495.CDS.5236 or g.27495.CDS.3087)

8. Malonyl Coenzyme A-Acp Transacylase, EC 2.3.1.-, 2.3.1.0, 2.3.1.39
   acyl carrier protein + Malonyl-CoA <-> CoA + Malonyl-[acyl-carrier protein]  (cytosol)
   Genes: g.27495.CDS.5056